Phycisphaera-mikurensis (paromita98/RECONSTRUCTION-OF-GENOME-SCALE-METABOLIC-MODEL): glycolysis I (from glucose 6-phosphate)
Organism: Phycisphaera mikurensis
43 reactions and 9 genes.

- 2-Phospho-D-glycerate <-> H2O + Phosphoenolpyruvate in the cytosol. 2-phospho-D-glycerate hydro-lyase (phosphoenolpyruvate-forming) (EC 4.2.1.11), encoded by NC_017080_1_2727049_2725772. KEGG R00658; MetaNetX MNXR97932.
- H+ + ADP + Phosphoenolpyruvate -> Pyruvate + ATP in the cytosol. ATP:pyruvate 2-O-phosphotransferase (EC 2.7.1.40), encoded by NC_017080_1_3046863_3045391. KEGG R00200; MetaNetX MNXR103371.
- Pyruvate + H2O + ATP -> 3 H+ + Phosphate + AMP + Phosphoenolpyruvate in the cytosol. ATP:pyruvate,water phosphotransferase (EC 2.7.9.2), no gene assigned. KEGG R00199; MetaNetX MNXR103140.
- H+ + Phosphoenolpyruvate + GDP -> Pyruvate + GTP in the cytosol. GTP:pyruvate 2-O-phosphotransferase (EC 2.7.1.40), encoded by NC_017080_1_3046863_3045391. KEGG R00430; MetaNetX MNXR100460.
- H+ + Phosphoenolpyruvate + CDP -> Pyruvate + CTP in the cytosol. CTP:pyruvate 2-O-phosphotransferase (EC 2.7.1.40), encoded by NC_017080_1_3046863_3045391. KEGG R00572; MetaNetX MNXR103373.
- CTP + D-fructose-6-phosphate -> H+ + CDP + D-fructose-1,6-bisphosphate in the cytosol. CTP:D-fructose-6-phosphate 1-phosphotransferase (EC 2.7.1.11), no gene assigned. KEGG R00767; MetaNetX MNXR106674.
- H2O + D-fructose-1,6-bisphosphate -> Phosphate + D-fructose-6-phosphate in the cytosol. D-Fructose-1,6-bisphosphate 1-phosphohydrolase (EC 3.1.3.11), encoded by NC_017080_1_710762_711706. KEGG R00762; MetaNetX MNXR106670.
- ATP + D-fructose-6-phosphate -> H+ + ADP + D-fructose-1,6-bisphosphate in the cytosol. ATP:D-fructose-6-phosphate 1-phosphotransferase (EC 2.7.1.11), no gene assigned. KEGG R00756; MetaNetX MNXR106666.
- D-fructose-1,6-bisphosphate <-> Glycerone-phosphate + Glyceraldehyde3-phosphate in the cytosol. D-fructose-1,6-bisphosphate D-glyceraldehyde-3-phosphate-lyase (glycerone-phosphate-forming) (EC 4.1.2.13, 4.1.2.7), encoded by NC_017080_1_3485669_3484695. KEGG R01068; MetaNetX MNXR99459.
- Glyceraldehyde3-phosphate <-> Glycerone-phosphate in the cytosol. D-glyceraldehyde-3-phosphate aldose-ketose-isomerase (EC 5.3.1.1), encoded by NC_017080_1_574546_573803. KEGG R01015; MetaNetX MNXR104918.
- Sedoheptulose 1,7-bisphosphate <-> Glycerone-phosphate + D-Erythrose4-phosphate in the cytosol. Sedoheptulose 1,7-bisphosphate D-glyceraldehyde-3-phosphate-lyase (EC 4.1.2.13, 4.1.2.7), encoded by NC_017080_1_3485669_3484695. KEGG R01829; MetaNetX MNXR99461.
- D-fructose-1-phosphate <-> Glycerone-phosphate + D-Glyceraldehyde in the cytosol. D-Fructose 1-phosphate D-glyceraldehyde-3-phosphate-lyase (EC 4.1.2.13, 4.1.2.7), encoded by NC_017080_1_3485669_3484695. KEGG R02568; MetaNetX MNXR99460.
- 1,6-di-O-phosphonato-beta-D-fructofuranose <-> Glycerone-phosphate + Glyceraldehyde3-phosphate in the cytosol. beta-D-fructose-1,6-bisphosphate D-glyceraldehyde-3-phosphate-lyase (glycerone-phosphate-forming) (EC 4.1.2.13, 4.1.2.7), encoded by NC_017080_1_3485669_3484695.
- Phosphate + NAD + Glyceraldehyde3-phosphate <-> H+ + NADH + 1,3-Bisphospho-D-glycerate in the cytosol. D-Glyceraldehyde-3-phosphate:NAD+ oxidoreductase(phosphorylating) (EC 1.2.1.12), encoded by NC_017080_1_2274979_2276004. KEGG R01061; MetaNetX MNXR100040.
- ATP + 3-Phosphoglycerate <-> ADP + 1,3-Bisphospho-D-glycerate in the cytosol. ATP:3-phospho-D-glycerate 1-phosphotransferase (EC 2.7.2.3), encoded by NC_017080_1_1474705_1475892. KEGG R01512; MetaNetX MNXR102538.
- UTP + D-fructose-6-phosphate -> H+ + UDP + D-fructose-1,6-bisphosphate in the cytosol. UTP:D-fructose-6-phosphate 1-phosphotransferase (EC 2.7.1.11), no gene assigned. KEGG R00769; MetaNetX MNXR106676.
- ITP + D-fructose-6-phosphate -> H+ + IDP + D-fructose-1,6-bisphosphate in the cytosol. ITP:D-fructose-6-phosphate 1-phosphotransferase (EC 2.7.1.11), no gene assigned. KEGG R00770; MetaNetX MNXR106677.
- H+ + Phosphoenolpyruvate + IDP -> Pyruvate + ITP in the cytosol. ITP:pyruvate 2-O-phosphotransferase (EC 2.7.1.40), encoded by NC_017080_1_3046863_3045391. KEGG R00724; MetaNetX MNXR103374.
- ITP + Sedoheptulose7-phosphate -> H+ + IDP + Sedoheptulose 1,7-bisphosphate in the cytosol. ITP:Sedoheptulose 7-phosphate 1-phosphotransferase (EC 2.7.1.11), no gene assigned.
- ITP + D-Tagatose 6-phosphate -> H+ + IDP + D-Tagatose 1,6-biphosphate in the cytosol. ITP:D-Tagatose 6-phosphate 1-phosphotransferase (EC 2.7.1.11), no gene assigned. KEGG R03239; MetaNetX MNXR108041.
- ITP + 6-O-phosphonato-beta-D-fructofuranose -> H+ + IDP + 1,6-di-O-phosphonato-beta-D-fructofuranose in the cytosol. ITP:D-fructose-6-phosphate 1-phosphotransferase (EC 2.7.1.11), no gene assigned.
- H2O + 1,6-di-O-phosphonato-beta-D-fructofuranose -> Phosphate + 6-O-phosphonato-beta-D-fructofuranose in the cytosol. beta-D-Fructose 1,6-bisphosphate 1-phosphohydrolase (EC 3.1.3.11), encoded by NC_017080_1_710762_711706.
- CTP + 6-O-phosphonato-beta-D-fructofuranose -> H+ + CDP + 1,6-di-O-phosphonato-beta-D-fructofuranose in the cytosol. CTP:D-fructose-6-phosphate 1-phosphotransferase (EC 2.7.1.11), no gene assigned.
- H2O + 1,6-di-O-phosphonato-beta-D-fructofuranose -> Phosphate + D-fructose-6-phosphate in the cytosol. Fructose-bisphosphatase (EC 3.1.3.11), encoded by NC_017080_1_710762_711706.
- D-glucose-6-phosphate <-> D-fructose-6-phosphate in the cytosol. D-glucose-6-phosphate aldose-ketose-isomerase (EC 5.3.1.9), encoded by NC_017080_1_3277846_3279411. KEGG R00771; MetaNetX MNXR106678.
- beta-D-Glucose 6-phosphate <-> D-fructose-6-phosphate in the cytosol. beta-D-Glucose 6-phosphate ketol-isomerase (EC 5.3.1.9), encoded by NC_017080_1_3277846_3279411.
- UTP + 6-O-phosphonato-beta-D-fructofuranose -> H+ + UDP + 1,6-di-O-phosphonato-beta-D-fructofuranose in the cytosol. UTP:D-fructose-6-phosphate 1-phosphotransferase (EC 2.7.1.11), no gene assigned.
- 6-O-phosphonato-alpha-D-glucopyranose <-> 6-O-phosphonato-beta-D-fructofuranose in the cytosol. alpha-D-Glucose 6-phosphate ketol-isomerase (EC 5.3.1.9), encoded by NC_017080_1_3277846_3279411.
- ATP + 6-O-phosphonato-beta-D-fructofuranose -> H+ + ADP + 1,6-di-O-phosphonato-beta-D-fructofuranose in the cytosol. ATP:D-fructose-6-phosphate 1-phosphotransferase (EC 2.7.1.11), no gene assigned.
- CTP + Sedoheptulose7-phosphate -> H+ + CDP + Sedoheptulose 1,7-bisphosphate in the cytosol. CTP:Sedoheptulose 7-phosphate 1-phosphotransferase (EC 2.7.1.11), no gene assigned.
- CTP + D-Tagatose 6-phosphate -> H+ + CDP + D-Tagatose 1,6-biphosphate in the cytosol. CTP:D-Tagatose 6-phosphate 1-phosphotransferase (EC 2.7.1.11), no gene assigned. KEGG R03237; MetaNetX MNXR108039.
- H+ + UDP + Phosphoenolpyruvate -> Pyruvate + UTP in the cytosol. UTP:pyruvate 2-O-phosphotransferase (EC 2.7.1.40), encoded by NC_017080_1_3046863_3045391. KEGG R00659; MetaNetX MNXR103372.
- UTP + Sedoheptulose7-phosphate -> H+ + UDP + Sedoheptulose 1,7-bisphosphate in the cytosol. UTP:Sedoheptulose 7-phosphate 1-phosphotransferase (EC 2.7.1.11), no gene assigned.
- UTP + D-Tagatose 6-phosphate -> H+ + UDP + D-Tagatose 1,6-biphosphate in the cytosol. UTP:D-Tagatose 6-phosphate 1-phosphotransferase (EC 2.7.1.11), no gene assigned. KEGG R03238; MetaNetX MNXR108040.
- H+ + Phosphoenolpyruvate + dADP -> Pyruvate + dATP in the cytosol. dATP:pyruvate 2-O-phosphotransferase (EC 2.7.1.40), encoded by NC_017080_1_3046863_3045391. KEGG R01138; MetaNetX MNXR97145.
- H+ + Phosphoenolpyruvate + dGDP -> Pyruvate + dGTP in the cytosol. dGTP:pyruvate 2-O-phosphotransferase (EC 2.7.1.40), encoded by NC_017080_1_3046863_3045391. KEGG R01858; MetaNetX MNXR95613.
- H+ + Phosphoenolpyruvate + NDP -> Pyruvate + NTP in the cytosol. NTP:pyruvate O2-phosphotransferase (EC 2.7.1.40), encoded by NC_017080_1_3046863_3045391. KEGG R02320; MetaNetX MNXR107441.
- H2O + DPG -> 2 H+ + Phosphate + 3-Phosphoglycerate in the cytosol. 2,3-bisphospho-D-glycerate 2-phosphohydrolase (EC 5.4.2.11, 3.1.3.13), no gene assigned.
- 2-Phospho-D-glycerate <-> 3-Phosphoglycerate in the cytosol. 2-Phospho-D-glycerate 2,3-phosphomutase (EC 5.4.2.12), encoded by NC_017080_1_1765410_1767032. KEGG R01518; MetaNetX MNXR102547.
- ATP + Sedoheptulose7-phosphate -> H+ + ADP + Sedoheptulose 1,7-bisphosphate in the cytosol. ATP:Sedoheptulose 7-phosphate 1-phosphotransferase (EC 2.7.1.11), no gene assigned. KEGG R01843; MetaNetX MNXR102510.
- D-glucose-6-phosphate <-> beta-D-Glucose 6-phosphate in the cytosol. alpha-D-Glucose 6-phosphate ketol-isomerase (EC 5.3.1.9), encoded by NC_017080_1_3277846_3279411.
- ATP + D-Tagatose 6-phosphate -> H+ + ADP + D-Tagatose 1,6-biphosphate in the cytosol. ATP:D-tagatose-6-phosphate 1-phosphotransferase (EC 2.7.1.11), no gene assigned. KEGG R03236; MetaNetX MNXR102509.
- 3-Phospho-D-erythronate <-> H2O + Phosphoenol-4-deoxy-3-tetrulosonate in the cytosol. 3-Phospho-D-erythronate hydro-lyase (EC 4.2.1.11), encoded by NC_017080_1_2727049_2725772. KEGG R04206; MetaNetX MNXR108733.